Glycosaminoglycan biosynthesis - heparan sulfate / heparin in Sus scrofa
Subsystem of Path2Models BMID000000140513, a genome-scale metabolic model of Sus scrofa. It holds 9 reactions and 10 genes.
The model assigns no subsystems; reactions are grouped by the KEGG pathway of their KEGG reaction, so a group may be only a fragment of its pathway. Arrows are two-way because the pipeline did not curate directions.

- UDP + MNXM9333 ⇌ alpha-N-Acetyl-D-glucosaminyl-(1->4)-beta-D-glucuronosyl-(1->3)-beta-D-galactosyl-(1->3)-beta-D-galactosyl-(1->4)-beta-D-xylosylproteoglycan + UDP-alpha-D-glucuronate(3-) in the intracellular. MNXR59976_i (EC 2.4.1.225), encoded by EXT1 or EXT2.
- H(+) + UDP + alpha-N-Acetyl-D-glucosaminyl-(1->4)-beta-D-glucuronosyl-(1->3)-beta-D-galactosyl-(1->3)-beta-D-galactosyl-(1->4)-beta-D-xylosylproteoglycan ⇌ UDP-N-acetyl-alpha-D-glucosamine(2-) + 3-beta-D-Glucuronosyl-3-beta-D-galactosyl-4-beta-D-galactosyl-O-beta-D-xylosylprotein in the intracellular. UDP-N-acetyl-D-glucosamine:beta-D-glucuronosyl-(1->3)-beta-D-galactosyl-(1->3)-beta-D-galactosyl-(1->4)-beta-D-xylosyl-proteoglycan (EC 2.4.1.223), encoded by EXTL3 or EXTL2.
- UDP + 3-beta-D-Glucuronosyl-3-beta-D-galactosyl-4-beta-D-galactosyl-O-beta-D-xylosylprotein ⇌ 3-beta-D-Galactosyl-4-beta-D-galactosyl-O-beta-D-xylosylprotein + UDP-alpha-D-glucuronate(3-) in the intracellular. UDPglucuronate:3-beta-D-galactosyl-4-beta-D-galactosyl-O-beta-D-xylosylprotein D-glucuronosyltransferase (EC 2.4.1.135), encoded by B3GAT3.
- UDP + 3-beta-D-Galactosyl-4-beta-D-galactosyl-O-beta-D-xylosylprotein ⇌ UDP-alpha-D-galactose + MNXM9277 in the intracellular. MNXR59969_i (EC 2.4.1.134), encoded by B3GALT6.
- UDP + MNXM9277 ⇌ UDP-alpha-D-galactose + D-Xylosylprotein in the intracellular. MNXR59968_i (EC 2.4.1.133), encoded by B4GALT7.
- H(+) + UDP + D-Xylosylprotein ⇌ UDP-alpha-D-xylose + Protein serine in the intracellular. MNXR59967_i (EC 2.4.2.26), encoded by XYLT1 or XYLT2.
- UDP + MNXM97345 ⇌ MNXM13392 + UDP-alpha-D-glucuronate(3-) in the intracellular. MNXR61388_i (EC 2.4.1.225), encoded by EXT1 or EXT2.
- UDP-N-acetyl-alpha-D-glucosamine(2-) + MNXM9333 ⇌ MNXM13392 + UDP in the intracellular. MNXR59977_i (EC 2.4.1.224), encoded by EXTL3 or EXTL1.
- UDP + MNXM97623 ⇌ UDP-N-acetyl-alpha-D-glucosamine(2-) + MNXM97345 in the intracellular. MNXR61389_i (EC 2.4.1.224), encoded by EXT1 or EXT2.